148942.549 (emmamglass/Bacterial_Pathogens_GENRE_Database): Aminoacyl-tRNA biosynthesis
Organism: Streptococcus equi subsp. equi
21 reactions and 31 genes.
The model file names no subsystems; reactions are grouped by the subsystem or pathway that their identifiers have in BiGG, VMH, KEGG or MetaCyc, so a group may be only a fragment of its pathway.
Gene identifiers with a prefix, such as sez:Sez_1765, appear to be sequence matches in KEGG and can belong to other species.

1. L-Proline:tRNA(Pro) ligase (AMP-forming), EC 6.1.1.15
   tRNA(Pro) + L-Proline + ATP ⇌ L-Prolyl-tRNA(Pro) + PPi + AMP + 2 H+  (cytosol)
   Genes: sez:Sez_1765

2. L-Leucine:tRNA(Leu) ligase (AMP-forming), EC 6.1.1.4
   L-Leucine + tRNA(Leu) + ATP ⇌ L-Leucyl-tRNA + PPi + AMP + H+  (cytosol)
   Genes: seq:SZO_01440

3. L-Serine:tRNA(Ser) ligase (AMP-forming), EC 6.1.1.11
   tRNA(Ser) + ATP + L-Serine ⇌ L-Seryl-tRNA(Ser) + PPi + AMP + 2 H+  (cytosol)
   Genes: sez:Sez_0418

4. L-Lysine:tRNALys ligase (AMP-forming), EC 6.1.1.6
   L-Lysine + tRNA(Lys) + ATP ⇌ L-Lysyl-tRNA + PPi + AMP  (cytosol)
   Genes: ahk:NCTC10172_01115 or seq:SZO_06250 or sng:SNE_A16900

5. Isoleucyl-tRNA synthetase, EC 6.1.1.5
   L-Isoleucine + tRNA(Ile) + ATP ⇌ L-Isoleucyl-tRNA(Ile) + PPi + AMP + H+  (cytosol)
   Genes: gxl:H845_2502 or seu:SEQ_0627

6. Glycine:tRNA(Gly) ligase (AMP-forming), EC 6.1.1.14
   tRNA(Gly) + ATP + Glycine ⇌ Glycyl-tRNA(Gly) + PPi + AMP + H+  (cytosol)
   Genes: sezo:SeseC_00586 or sez:Sez_0486

7. Aspartyl-tRNA synthetase, EC 6.1.1.12, 6.1.1.23
   tRNA(Asp) + ATP + L-Aspartate ⇌ L-Aspartyl-tRNA(Asp) + PPi + AMP + H+  (cytosol)
   Genes: seu:SEQ_2169

8. L-Tyrosine:tRNA(Tyr) ligase (AMP-forming), EC 6.1.1.1
   L-Tyrosine + tRNA(Tyr) + ATP ⇌ L-Tyrosyl-tRNA(Tyr) + PPi + AMP + H+  (cytosol)
   Genes: mbc:MYB_02065 or sezo:SeseC_00101

9. L-Cysteine:tRNA(Cys) ligase (AMP-forming), EC 6.1.1.16
   tRNA(Cys) + ATP + L-Cysteine ⇌ L-Cysteinyl-tRNA(Cys) + PPi + AMP + H+  (cytosol)
   Genes: seq:SZO_02150 or mpu:MYPU_1770

10. Alanine---Trna Ligase, EC 6.1.1.7
   ATP + L-Alanine + tRNA(Ala) ⇌ PPi + AMP + H+ + L-Alanyl-tRNA  (cytosol)
   Genes: seq:SZO_13300

11. L-Tryptophan -tRNA(Trp) ligase (AMP-forming), EC 6.1.1.2
   L-Tryptophan + tRNA(Trp) + ATP ⇌ L-Tryptophanyl-tRNA(Trp) + PPi + AMP + H+  (cytosol)
   Genes: sez:Sez_1954

12. L-Phenylalanine:tRNA(Ala) ligase (AMP-forming), EC 6.1.1.20
   tRNA(Phe) + ATP + L-Phenylalanine ⇌ L-Phenylalanyl-tRNA(Phe) + PPi + AMP + H+  (cytosol)
   Genes: bapi:BBC0122_001880 or seq:SZO_11560 or seq:SZO_11570

13. L-Threonine:tRNA(Thr) ligase (AMP-forming), EC 6.1.1.3
   tRNA(Thr) + ATP + L-Threonine ⇌ L-Threonyl-tRNA(Thr) + PPi + AMP + 2 H+  (cytosol)
   Genes: sez:Sez_1405

14. Arginyl-tRNA synthetase, EC 6.1.1.19
   tRNA(Arg) + ATP + L-Arginine ⇌ L-Arginyl-tRNA + PPi + AMP + H+  (cytosol)
   Genes: seq:SZO_18760

15. L-Methionine:tRNAMet ligase (AMP-forming), EC 6.1.1.10
   tRNA(Met) + ATP + L-Methionine ⇌ PPi + AMP + H+ + L-Methionyl-tRNA  (cytosol)
   Genes: seq:SZO_14760

16. Asparaginyl-Trna Synthetase, Miotchondrial, EC 6.1.1.22
   tRNA(Asn) + ATP + L-Asparagine ⇌ PPi + AMP + H+ + Asn-tRNA(Asn)  (cytosol)
   Genes: sez:Sez_0728

17. Asp-tRNA(Asn):L-glutamine amido-ligase (ADP-forming), EC 6.3.5.6
   Asn-tRNA(Asn) + ADP + Phosphate + L-Glutamate + 2 H+ ⇌ Asp-tRNA(Asn) + H2O + ATP + L-Glutamine  (cytosol)
   Genes: seq:SZO_15880 or sez:Sez_0390 or sezo:SeseC_00458 or ert:EUR_22340

18. Glu-Trna(Gln):L-Glutamine Amido-Ligase(Adp-Forming), EC 6.3.5.7
   Glu-tRNA(Gln) + H2O + ATP + L-Glutamine ⇌ Gln-tRNA(Gln) + ADP + Phosphate + L-Glutamate + H+  (cytosol)
   Genes: seq:SZO_15880 or sez:Sez_0390 or sezo:SeseC_00458 or ert:EUR_22340

19. Glutamate-Trna Ligase (Glutamyl-Trna Synthetase) (Glurs), Putative, EC 6.1.1.24
   tRNA(Gln) + ATP + L-Glutamate ⇌ PPi + AMP + Glu-tRNA(Gln)  (cytosol)
   Genes: sez:Sez_0227

20. L-Valine:tRNAVal ligase (AMP-forming), EC 6.1.1.9
   tRNA(Val) + ATP + L-Valine ⇌ L-Valyl-tRNA(Val) + PPi + AMP + H+  (cytosol)
   Genes: sezo:SeseC_02003

21. Histidyl-tRNA synthetase, EC 6.1.1.21
   L-Histidine + tRNA(His) + ATP ⇌ L-Histidyl-tRNA(His) + PPi + AMP + H+  (cytosol)
   Genes: sezo:SeseC_02542

Genes: sez:Sez_1765, seq:SZO_01440, sez:Sez_0418, ahk:NCTC10172_01115, seq:SZO_06250, sng:SNE_A16900, seq:SZO_15880, sez:Sez_0390, sezo:SeseC_00458, ert:EUR_22340, gxl:H845_2502, seu:SEQ_0627, sezo:SeseC_00586, sez:Sez_0486, seu:SEQ_2169, mbc:MYB_02065, sezo:SeseC_00101, seq:SZO_02150, mpu:MYPU_1770, seq:SZO_13300, sez:Sez_0227, sez:Sez_1954, bapi:BBC0122_001880, seq:SZO_11560, seq:SZO_11570, sez:Sez_1405, seq:SZO_18760, seq:SZO_14760, sez:Sez_0728, sezo:SeseC_02003, sezo:SeseC_02542